1262833.0 (lanl/friendlyNets): Terpenoid backbone biosynthesis
Organism: Clostridium sp. CAG:710
7 reactions.
The model file names no subsystems; reactions are grouped by the subsystem or pathway that their identifiers have in BiGG, VMH, KEGG or MetaCyc, so a group may be only a fragment of its pathway.

- 2 NADPH + 2 H+ + HMG-CoA → Mevalonic acid + 2 NADP + CoA in the cytosol. (R)-Mevalonate:NADP+ oxidoreductase (CoA acylating) (EC 1.1.1.34), no gene assigned.
- ATP + H+ + Isopentenyl phosphate → ADP + Isopentenyldiphosphate in the cytosol. isopentenyl phosphate kinase (EC 2.7.4.-, 2.7.4.26), no gene assigned.
- Isopentenyldiphosphate → DMAPP in the cytosol. Isopentenyl-diphosphate delta3-delta2-isomerase (EC 5.3.3.2), no gene assigned.
- Isopentenyldiphosphate + DMAPP → Geranyldiphosphate + PPi + H+ in the cytosol. Dimethylallyl-diphosphate:isopentenyl-diphosphate (EC 2.5.1.1), no gene assigned.
- Isopentenyldiphosphate + Geranyldiphosphate → PPi + H+ + Farnesyldiphosphate in the cytosol. Geranyl-diphosphate:isopentenyl-diphosphate geranyltrans-transferase (EC 2.5.1.10), no gene assigned.
- 4 Isopentenyldiphosphate + Farnesyldiphosphate → 4 PPi + 4 H+ + all-trans-Heptaprenyl diphosphate in the cytosol. (2E,6E)-farnesyl-diphosphate:isopentenyl-diphosphate farnesyltranstransferase (adding 4 isopentenyl units) (EC 2.5.1.30), no gene assigned.
- 7 Isopentenyldiphosphate + trans,trans,cis-Geranylgeranyl diphosphate → 7 PPi + 7 H+ + Bactoprenyl diphosphate in the cytosol. (2E,6E)-farnesyl-diphosphate:isopentenyl-diphosphate cistransferase (adding 8 isopentenyl units) (EC 2.5.1.31), no gene assigned.